One subsystem of Model Exported from COBRA Toolbox (emilpaulitz/PCM), a genome-scale metabolic model of an organism or community that the file does not name: 4 reactions and 2 genes.

1. chorismate hydroxymutase, EC 5.4.4.2
   2 H+, proton + Chorismate + 2.85024 prot_Q9M9V6 -> Isochorismate  (chloroplast)
   Genes: At1g18870
   Rhea 18985, 18986; KEGG R01717; MetaNetX MNXR100784

2. chorismate hydroxymutase (reversible), EC 5.4.4.2
   Isochorismate + 9.62747 prot_Q9M9V6 -> 2 H+, proton + Chorismate  (chloroplast)
   Genes: At1g18870
   Rhea 18985, 18986; KEGG R01717; MetaNetX MNXR100784

3. chorismate hydroxymutase, EC 5.4.4.2
   2 H+, proton + Chorismate + 2.85887 prot_Q9S7H8 -> Isochorismate  (chloroplast)
   Genes: At1g74710
   Rhea 18985, 18986; KEGG R01717; MetaNetX MNXR100784

4. chorismate hydroxymutase (reversible), EC 5.4.4.2
   Isochorismate + 9.65664 prot_Q9S7H8 -> 2 H+, proton + Chorismate  (chloroplast)
   Genes: At1g74710
   Rhea 18985, 18986; KEGG R01717; MetaNetX MNXR100784

Genes: At1g18870, At1g74710

Subsystem: MetaCyc:salicylate biosynthesis II